EMBL GEMs Cellulosimicrobium cellulans JZ5: Inorganic Ion Transport and Metabolism
Organism: Cellulosimicrobium cellulans JZ5
28 reactions and 17 genes.
The model file names no subsystems; reactions are grouped by the subsystem or pathway that their identifiers have in BiGG, VMH, KEGG or MetaCyc, so a group may be only a fragment of its pathway.

reaction | equation | compartment | EC | gene rule | PMID
Chloride transport out via proton antiport (2:1) (periplasm) | H+ [cytosol] + 2 Chloride [periplasm] => 2 Chloride [cytosol] + H+ [periplasm] | several | - | - | -
Cobalt (Co+2) transport out via proton antiport (periplasm) | Co2+ [cytosol] + H+ [periplasm] => H+ [cytosol] + Co2+ [periplasm] | several | - | WP_069385445.1 | -
Cuprous Oxidase (Cu+1) | 4 Cu+ + 4 H+ + O2 => 4 Cu2+ + 2 H2O | periplasm | 1.16.3 | WP_069387588.1 | -
Copper (Cu+2) ABC transporter (periplasm) | ATP [cytosol] + Cu2+ [cytosol] + H2O [cytosol] => ADP [cytosol] + H+ [cytosol] + Phosphate [cytosol] + Cu2+ [periplasm] | several | 3.6.3.4 | WP_083260004.1 | -
Glycosyl transferase | Enterochelin + UDPglucose => H+ + UDP + Enterobactin monoglycosylated | cytosol | - | - | -
Glycosyl transferase | UDPglucose + Enterobactin monoglycosylated => H+ + UDP + Salmochelin-S4 | cytosol | - | - | -
Iron (II) transport via ABC system (periplasm) | ATP [cytosol] + H2O [cytosol] + Fe2+ [periplasm] => ADP [cytosol] + Fe2+ [cytosol] + H+ [cytosol] + Phosphate [cytosol] | several | - | WP_069386897.1 or WP_083259585.1 | -
Ferroxidase | 4 Fe2+ + 4 H+ + O2 => 4 Fe3+ + 2 H2O | periplasm | 1.16.3.1 | WP_069387588.1 | -
Magnesium (Mg+2) ABC transporter (ubtake, periplasm) | ATP [cytosol] + H2O [cytosol] + Magnesium [periplasm] => ADP [cytosol] + H+ [cytosol] + Magnesium [cytosol] + Phosphate [cytosol] | several | 3.6.3.2 | WP_069386260.1 | -
Sodium proton antiporter (H:NA is 2) (periplasm) | Sodium [cytosol] + 2 H+ [periplasm] => 2 H+ [cytosol] + Sodium [periplasm] | several | - | WP_069387056.1 or WP_069388067.1 | -
Sodium transport out via proton antiport (cytoplasm to periplasm) | Sodium [cytosol] + H+ [periplasm] => H+ [cytosol] + Sodium [periplasm] | several | - | WP_069387534.1 or WP_083259586.1 | -
Ammonia reversible transport (periplasm) | Ammonium [periplasm] <=> Ammonium [cytosol] | several | - | none (spontaneous) | -
Nickle (Ni+2) transport out via proton antiport (periplasm) | Nickel [cytosol] + H+ [periplasm] => H+ [cytosol] + Nickel [periplasm] | several | - | WP_069385445.1 | -
Nitrite transport in via proton symport, reversible (periplasm) | H+ [periplasm] + Nitrite [periplasm] <=> H+ [cytosol] + Nitrite [cytosol] | several | - | WP_069386469.1 or WP_083259790.1 | -
O2 transport via diffusion (periplasm) | O2 [periplasm] <=> O2 [cytosol] | several | - | none (spontaneous) | -
Phosphate reversible transport via symport (periplasm) | H+ [periplasm] + Phosphate [periplasm] <=> H+ [cytosol] + Phosphate [cytosol] | several | - | WP_069387284.1 | -
Salmochelin S4 Fe III transport via ABC system periplasm | ATP [cytosol] + H2O [cytosol] + Salmochelin-S4-Fe-III [periplasm] => ADP [cytosol] + H+ [cytosol] + Phosphate [cytosol] + Salmochelin-S4-Fe-III [cytosol] | several | - | - | -
Salmochelin S4 Fe III reduction Fe III unloading | FADH2 + 2 Salmochelin-S4-Fe-III => FAD + 2 Fe2+ + 2 H+ + 2 Salmochelin-S4 | cytosol | - | - | -
Salmochelin S4 transport secretion periplasm | H+ [periplasm] + Salmochelin-S4 [periplasm] => H+ [cytosol] + Salmochelin-S4 [extracellular space] | several | - | - | -
Sulfate transport in via proton symport (periplasm to cytoplasm) | H+ [periplasm] + Sulfate [periplasm] => H+ [cytosol] + Sulfate [cytosol] | several | - | - | -
Cadmium (Cd+2) transport out via proton antiport (periplasm) | Cadmium [cytosol] + H+ [periplasm] => H+ [cytosol] + Cadmium [periplasm] | several | - | WP_069385445.1 | -
Cadmium (+2) transport in via permease (no H+) | Cadmium [periplasm] => Cadmium [cytosol] | several | - | - | -
Potassium transport in via proton symport (periplasm) | H+ [periplasm] + Potassium [periplasm] => H+ [cytosol] + Potassium [cytosol] | several | - | WP_069387988.1 | -
Potassium transport out via proton antiport (periplasm) | Potassium [cytosol] + H+ [periplasm] => H+ [cytosol] + Potassium [periplasm] | several | - | WP_069387534.1 or WP_083259586.1 | -
Manganese (Mn+2) transport out via proton antiport (periplasm) | Mn2+ [cytosol] + H+ [periplasm] => H+ [cytosol] + Mn2+ [periplasm] | several | - | WP_069385445.1 | -
Manganese Mn2 transport via ABC system periplasm | ATP [cytosol] + H2O [cytosol] + Mn2+ [periplasm] => ADP [cytosol] + H+ [cytosol] + Mn2+ [cytosol] + Phosphate [cytosol] | several | 3.6.3.35 | WP_069386322.1 and WP_069387844.1 and WP_069387848.1 | -
Zinc (Zn+2) transport out via proton antiport (periplasm) | Zinc [cytosol] + H+ [periplasm] => H+ [cytosol] + Zinc [periplasm] | several | - | WP_069385445.1 | -
Zinc (Zn+2) transport via ABC system (periplasm) | ATP [cytosol] + H2O [cytosol] + Zinc [periplasm] => ADP [cytosol] + H+ [cytosol] + Phosphate [cytosol] + Zinc [cytosol] | several | 3.6.3.5 | WP_069386322.1 and WP_069387844.1 and WP_069387848.1 | -

Genes: WP_069385445.1, WP_069387588.1, WP_083260004.1, WP_069386897.1, WP_083259585.1, WP_069387988.1, WP_069387534.1, WP_083259586.1, WP_069386260.1, WP_069386322.1, WP_069387844.1, WP_069387848.1, WP_069387056.1, WP_069388067.1, WP_069386469.1, WP_083259790.1, WP_069387284.1